One subsystem of The Consensus Genome-Scale Metabolic Model of Yeast (hongzhonglu/digital_cell_course), a genome-scale metabolic model of Saccharomyces cerevisiae S288C: 16 reactions and 1 gene.

1. PI 4-P 5-kinase (1-16:0, 2-16:1), nucleus, EC 2.7.1.68
   ATP + 1-phosphatidyl-1D-myo-inositol 4-phosphate (1-16:0, 2-16:1) → ADP + H+ + 1-phosphatidyl-1D-myo-inositol 4,5-bisphosphate (1-16:0, 2-16:1)  (nucleus)
   Genes: MSS4
   Evidence: PMID 22345606

2. PI 4-P 5-kinase (1-16:1, 2-16:1), nucleus, EC 2.7.1.68
   ATP + 1-phosphatidyl-1D-myo-inositol 4-phosphate (1-16:1, 2-16:1) → ADP + H+ + 1-phosphatidyl-1D-myo-inositol 4,5-bisphosphate (1-16:1, 2-16:1)  (nucleus)
   Genes: MSS4
   Evidence: PMID 22345606

3. PI 4-P 5-kinase (1-18:0, 2-16:1), nucleus, EC 2.7.1.68
   ATP + 1-phosphatidyl-1D-myo-inositol 4-phosphate (1-18:0, 2-16:1) → ADP + H+ + 1-phosphatidyl-1D-myo-inositol 4,5-bisphosphate (1-18:0, 2-16:1)  (nucleus)
   Genes: MSS4
   Evidence: PMID 22345606

4. PI 4-P 5-kinase (1-18:1, 2-16:1), nucleus, EC 2.7.1.68
   ATP + 1-phosphatidyl-1D-myo-inositol 4-phosphate (1-18:1, 2-16:1) → ADP + H+ + 1-phosphatidyl-1D-myo-inositol 4,5-bisphosphate (1-18:1, 2-16:1)  (nucleus)
   Genes: MSS4
   Evidence: PMID 22345606

5. PI 4-P 5-kinase (1-16:0, 2-18:1), nucleus, EC 2.7.1.68
   ATP + 1-phosphatidyl-1D-myo-inositol 4-phosphate (1-16:0, 2-18:1) → ADP + H+ + 1-phosphatidyl-1D-myo-inositol 4,5-bisphosphate (1-16:0, 2-18:1)  (nucleus)
   Genes: MSS4
   Evidence: PMID 22345606

6. PI 4-P 5-kinase (1-16:1, 2-18:1), nucleus, EC 2.7.1.68
   ATP + 1-phosphatidyl-1D-myo-inositol 4-phosphate (1-16:1, 2-18:1) → ADP + H+ + 1-phosphatidyl-1D-myo-inositol 4,5-bisphosphate (1-16:1, 2-18:1)  (nucleus)
   Genes: MSS4
   Evidence: PMID 22345606

7. PI 4-P 5-kinase (1-18:0, 2-18:1), nucleus, EC 2.7.1.68
   ATP + 1-phosphatidyl-1D-myo-inositol 4-phosphate (1-18:0, 2-18:1) → ADP + H+ + 1-phosphatidyl-1D-myo-inositol 4,5-bisphosphate (1-18:0, 2-18:1)  (nucleus)
   Genes: MSS4
   Evidence: PMID 22345606

8. PI 4-P 5-kinase (1-18:1, 2-18:1), nucleus, EC 2.7.1.68
   ATP + 1-phosphatidyl-1D-myo-inositol 4-phosphate (1-18:1, 2-18:1) → ADP + H+ + 1-phosphatidyl-1D-myo-inositol 4,5-bisphosphate (1-18:1, 2-18:1)  (nucleus)
   Genes: MSS4
   Evidence: PMID 22345606

9. PI 4-P 5-kinase (1-16:0, 2-16:1), cell envelope, EC 2.7.1.68
   ATP + 1-phosphatidyl-1D-myo-inositol 4-phosphate (1-16:0, 2-16:1) → H+ + ADP + 1-phosphatidyl-1D-myo-inositol 4,5-bisphosphate (1-16:0, 2-16:1)  (cell envelope)
   Genes: MSS4
   Evidence: PMID 22345606

10. PI 4-P 5-kinase (1-16:1, 2-16:1), cell envelope, EC 2.7.1.68
   ATP + 1-phosphatidyl-1D-myo-inositol 4-phosphate (1-16:1, 2-16:1) → H+ + ADP + 1-phosphatidyl-1D-myo-inositol 4,5-bisphosphate (1-16:1, 2-16:1)  (cell envelope)
   Genes: MSS4
   Evidence: PMID 22345606

11. PI 4-P 5-kinase (1-18:0, 2-16:1), cell envelope, EC 2.7.1.68
   ATP + 1-phosphatidyl-1D-myo-inositol 4-phosphate (1-18:0, 2-16:1) → H+ + ADP + 1-phosphatidyl-1D-myo-inositol 4,5-bisphosphate (1-18:0, 2-16:1)  (cell envelope)
   Genes: MSS4
   Evidence: PMID 22345606

12. PI 4-P 5-kinase (1-18:1, 2-16:1), cell envelope, EC 2.7.1.68
   ATP + 1-phosphatidyl-1D-myo-inositol 4-phosphate (1-18:1, 2-16:1) → H+ + ADP + 1-phosphatidyl-1D-myo-inositol 4,5-bisphosphate (1-18:1, 2-16:1)  (cell envelope)
   Genes: MSS4
   Evidence: PMID 22345606

13. PI 4-P 5-kinase (1-16:0, 2-18:1), cell envelope, EC 2.7.1.68
   ATP + 1-phosphatidyl-1D-myo-inositol 4-phosphate (1-16:0, 2-18:1) → H+ + ADP + 1-phosphatidyl-1D-myo-inositol 4,5-bisphosphate (1-16:0, 2-18:1)  (cell envelope)
   Genes: MSS4
   Evidence: PMID 22345606

14. PI 4-P 5-kinase (1-16:1, 2-18:1), cell envelope, EC 2.7.1.68
   ATP + 1-phosphatidyl-1D-myo-inositol 4-phosphate (1-16:1, 2-18:1) → H+ + ADP + 1-phosphatidyl-1D-myo-inositol 4,5-bisphosphate (1-16:1, 2-18:1)  (cell envelope)
   Genes: MSS4
   Evidence: PMID 22345606

15. PI 4-P 5-kinase (1-18:0, 2-18:1), cell envelope, EC 2.7.1.68
   ATP + 1-phosphatidyl-1D-myo-inositol 4-phosphate (1-18:0, 2-18:1) → H+ + ADP + 1-phosphatidyl-1D-myo-inositol 4,5-bisphosphate (1-18:0, 2-18:1)  (cell envelope)
   Genes: MSS4
   Evidence: PMID 22345606

16. PI 4-P 5-kinase (1-18:1, 2-18:1), cell envelope, EC 2.7.1.68
   ATP + 1-phosphatidyl-1D-myo-inositol 4-phosphate (1-18:1, 2-18:1) → H+ + ADP + 1-phosphatidyl-1D-myo-inositol 4,5-bisphosphate (1-18:1, 2-18:1)  (cell envelope)
   Genes: MSS4
   Evidence: PMID 22345606

Subsystem: Mitophagy - yeast